Purine metabolism in Levilactobacillus brevis
Subsystem of Lactobacillus brevis strain NPS-QW-145 (Tjmoutinho/Lactobacillus), a genome-scale metabolic model of Levilactobacillus brevis. It holds 56 reactions and 36 genes.
The model file names no subsystems; reactions are grouped by the subsystem or pathway that their identifiers have in BiGG, VMH, KEGG or MetaCyc, so a group may be only a fragment of its pathway.

reaction | equation | compartment | EC | gene rule | PMID
rxn00062_c: ATP phosphohydrolase (protein-secreting) | H2O + ATP -> ADP + Phosphate + H+ | cytosol | 3.6.1.15, 3.6.1.3, 3.6.1.5 | 1580__SBML_DOTBSBML_DOT__peg_._2122 or 1580__SBML_DOTBSBML_DOT__peg_._762 | -
rxn00140_c: Adenosine 3',5'-phosphate 5'-nucleotidohydrolase | H2O + cAMP <-> AMP + H+ | cytosol | 3.1.4.17, 3.1.4.53 | 1580__SBML_DOTBSBML_DOT__peg_._2438 | -
rxn00242_c: guanosine-3',5'-bis(diphosphate) 3'-diphosphohydrolase | H2O + Guanosine 3',5'-bis(diphosphate) -> PPi + GDP | cytosol | 3.1.7.2 | 1580__SBML_DOTBSBML_DOT__peg_._1580 | -
rxn00097_c: ATP:AMP phosphotransferase | ATP + AMP + H+ <-> 2 ADP | cytosol | 2.7.4.3 | 1580__SBML_DOTBSBML_DOT__peg_._2032 | -
rxn04457_c: rxn04457 | 5-Hydroxy-2-oxo-4-ureido-2,5-dihydro-1H-imidazole-5-carboxylate -> CO2 + (R)-Allantoin | cytosol | - | - | -
rxn00920_c: Guanosine 3',5'-cyclic phosphate 5'-nucleotidohydrolase | H2O + cGMP <-> H+ + GMP | cytosol | 3.1.4.17, 3.1.4.35 | 1580__SBML_DOTBSBML_DOT__peg_._2438 | -
rxn00837_c: inosine-5'-phosphate:NADP+ oxidoreductase (aminating) | NADPH + 2 H+ + GMP -> NADP + NH3 + IMP | cytosol | 1.6.6.8, 1.7.1.7 | 1580__SBML_DOTBSBML_DOT__peg_._522 | -
rxn00838_c: IMP:L-aspartate ligase (GDP-forming) | GTP + L-Aspartate + IMP -> Phosphate + GDP + 2 H+ + Adenylosuccinate | cytosol | 6.3.4.4 | 1580__SBML_DOTBSBML_DOT__peg_._523 | -
rxn00800_c: N6-(1,2-dicarboxyethyl)AMP AMP-lyase (fumarate-forming) | Adenylosuccinate <-> AMP + Fumarate | cytosol | 4.3.2.2 | 1580__SBML_DOTBSBML_DOT__peg_._524 or 1580__SBML_DOTBSBML_DOT__peg_._524 | -
rxn03136_c: 1-(5'-Phosphoribosyl)-5-amino-4-(N-succinocarboxamide)-imidazole AMP-lyase | SAICAR <-> H+ + Fumarate + AICAR | cytosol | 4.3.2.2 | 1580__SBML_DOTBSBML_DOT__peg_._524 or 1580__SBML_DOTBSBML_DOT__peg_._524 | -
rxn00831_c: Inosine 5'-monophosphate phosphohydrolase | H2O + IMP -> Phosphate + Inosine | cytosol | 3.1.3.5, 3.1.3.99 | 1580__SBML_DOTBSBML_DOT__peg_._319 | -
rxn01358_c: inosine:phosphate alpha-D-ribosyltransferase | Phosphate + Inosine <-> HYXN + Ribose 1-phosphate | cytosol | 2.4.2.1, 2.4.2.15 | 1580__SBML_DOTBSBML_DOT__peg_._1927 | -
rxn00836_c: IMP:diphosphate phospho-D-ribosyltransferase | PRPP + HYXN -> PPi + H+ + IMP | cytosol | 2.4.2.8 | 1580__SBML_DOTBSBML_DOT__peg_._852 | -
rxn00834_c: IMP:NAD+ oxidoreductase | H2O + NAD + IMP <-> NADH + H+ + XMP | cytosol | 1.1.1.205 | 1580__SBML_DOTBSBML_DOT__peg_._2429 | -
rxn01961_c: Xanthosine 5'-phosphate phosphohydrolase | H2O + XMP -> Phosphate + Xanthosine | cytosol | 3.1.3.5 | 1580__SBML_DOTBSBML_DOT__peg_._319 | -
rxn01545_c: Xanthosine ribohydrolase | H2O + Xanthosine <-> D-Ribose + XAN | cytosol | 3.2.2.1, 3.2.2.8 | 1580__SBML_DOTBSBML_DOT__peg_._2180 or 1580__SBML_DOTBSBML_DOT__peg_._61 or 1580__SBML_DOTBSBML_DOT__peg_._719 | -
rxn00927_c: Adenosine ribohydrolase | H2O + Adenosine <-> D-Ribose + Adenine | cytosol | 3.2.2.1, 3.2.2.7, 3.2.2.8 | 1580__SBML_DOTBSBML_DOT__peg_._2180 or 1580__SBML_DOTBSBML_DOT__peg_._61 or 1580__SBML_DOTBSBML_DOT__peg_._719 | -
rxn01299_c: Inosine ribohydrolase | H2O + Inosine <-> D-Ribose + HYXN | cytosol | 3.2.2.1, 3.2.2.2, 3.2.2.8 | 1580__SBML_DOTBSBML_DOT__peg_._2180 or 1580__SBML_DOTBSBML_DOT__peg_._61 or 1580__SBML_DOTBSBML_DOT__peg_._719 | -
rxn01226_c: Guanosine ribohydrolase | H2O + Guanosine <-> D-Ribose + Guanine | cytosol | 3.2.2.1, 3.2.2.8 | 1580__SBML_DOTBSBML_DOT__peg_._2180 or 1580__SBML_DOTBSBML_DOT__peg_._61 or 1580__SBML_DOTBSBML_DOT__peg_._719 | -
rxn01548_c: guanosine:phosphate alpha-D-ribosyltransferase | Phosphate + Guanosine <-> Guanine + Ribose 1-phosphate | cytosol | 2.4.2.1, 2.4.2.15 | 1580__SBML_DOTBSBML_DOT__peg_._1927 | -
rxn00915_c: GMP:diphosphate 5-phospho-alpha-D-ribosyltransferase | PRPP + Guanine -> PPi + H+ + GMP | cytosol | 2.4.2.22, 2.4.2.7, 2.4.2.8 | 1580__SBML_DOTBSBML_DOT__peg_._852 | -
rxn00913_c: Guanosine 5'-monophosphate phosphohydrolase | H2O + GMP -> Phosphate + Guanosine | cytosol | 3.1.3.5 | 1580__SBML_DOTBSBML_DOT__peg_._319 | -
rxn00239_c: ATP:GMP phosphotransferase | ATP + H+ + GMP <-> ADP + GDP | cytosol | 2.7.4.8 | 1580__SBML_DOTBSBML_DOT__peg_._1313 or 1580__SBML_DOTBSBML_DOT__peg_._1313 | -
rxn01446_c: Deoxyguanosine:orthophosphate ribosyltransferase | Phosphate + Deoxyguanosine <-> Guanine + deoxyribose-1-phosphate | cytosol | 2.4.2.1, 2.4.2.4 | 1580__SBML_DOTBSBML_DOT__peg_._1927 | -
rxn01225_c: Guanine aminohydrolase | H2O + H+ + Guanine -> NH3 + XAN | cytosol | 3.5.4.3 | 1580__SBML_DOTBSBML_DOT__peg_._1239 or 1580__SBML_DOTBSBML_DOT__peg_._581 | -
rxn01544_c: XMP:pyrophosphate phosphoribosyltransferase | PRPP + XAN -> PPi + H+ + XMP | cytosol | 2.4.2.22, 2.4.2.8 | 1580__SBML_DOTBSBML_DOT__peg_._852 or 1580__SBML_DOTBSBML_DOT__peg_._1964 | -
rxn00916_c: Xanthosine-5'-phosphate:ammonia ligase (AMP-forming) | ATP + NH3 + XMP -> PPi + AMP + 3 H+ + GMP | cytosol | 6.3.4.1, 6.3.5.2 | - | -
rxn01649_c: Xanthosine:orthophosphate ribosyltransferase | Phosphate + Xanthosine <-> XAN + Ribose 1-phosphate | cytosol | 2.4.2.-, 2.4.2.1 | 1580__SBML_DOTBSBML_DOT__peg_._1927 | -
rxn01138_c: Adenosine:phosphate alpha-D-ribosyltransferase | Phosphate + Adenosine <-> Adenine + Ribose 1-phosphate | cytosol | 2.4.2.1 | 1580__SBML_DOTBSBML_DOT__peg_._1927 | -
rxn00139_c: AMP:diphosphate phospho-D-ribosyltransferase | PRPP + Adenine -> PPi + AMP + H+ | cytosol | 2.4.2.7, 2.4.2.8 | 1580__SBML_DOTBSBML_DOT__peg_._1721 | -
rxn01859_c: Deoxyadenosine:orthophosphate ribosyltransferase | Phosphate + Deoxyadenosine <-> Adenine + deoxyribose-1-phosphate | cytosol | 2.4.2.1 | 1580__SBML_DOTBSBML_DOT__peg_._1927 | -
rxn01985_c: Deoxyinosine:orthophosphate ribosyltransferase | Phosphate + Deoxyinosine <-> HYXN + deoxyribose-1-phosphate | cytosol | 2.4.2.1, 2.4.2.4 | 1580__SBML_DOTBSBML_DOT__peg_._1927 | -
rxn06205_c: urate-3-ribonucleoside:phosphate D-ribosyltransferase | Phosphate + Urate-3-ribonucleoside <-> Urate + Ribose 1-phosphate | cytosol | 2.4.2.16 | 1580__SBML_DOTBSBML_DOT__peg_._1925 | -
rxn00237_c: ATP:GDP phosphotransferase | ATP + GDP <-> ADP + GTP | cytosol | 2.7.4.6 | 1580__SBML_DOTBSBML_DOT__peg_._1711 | -
rxn00132_c: Adenosine 5'-monophosphate phosphohydrolase | H2O + AMP -> Phosphate + Adenosine | cytosol | 3.1.3.5 | 1580__SBML_DOTBSBML_DOT__peg_._319 | -
rxn00134_c: ATP:adenosine 5'-phosphotransferase | ATP + Adenosine <-> ADP + AMP + H+ | cytosol | 2.7.1.20, 2.7.1.74 | 1580__SBML_DOTBSBML_DOT__peg_._1242 | -
rxn01137_c: Adenosine aminohydrolase | H2O + H+ + Adenosine -> NH3 + Inosine | cytosol | 3.5.4.4 | 1580__SBML_DOTBSBML_DOT__peg_._581 | -
rxn00515_c: ATP:IDP phosphotransferase | ATP + IDP <-> ADP + ITP | cytosol | 2.7.4.6 | 1580__SBML_DOTBSBML_DOT__peg_._1711 | -
rxn00775_c: ADPribose ribophosphohydrolase | H2O + ADPribose -> AMP + 2 H+ + ribose-5-phosphate | cytosol | 3.6.1.-, 3.6.1.13, 3.6.1.21 | 1580__SBML_DOTBSBML_DOT__peg_._1787 | -
rxn03842_c: Ureidoglycine aminohydrolase | H2O + Ureidoglycine <-> NH3 + Ureidoglycolate | cytosol | 3.5.3.-, 3.5.3.26 | 1580__SBML_DOTBSBML_DOT__peg_._146 or 1580__SBML_DOTBSBML_DOT__peg_._148 | -
rxn05231_c: 2'-Deoxyadenosine 5'-diphosphate:oxidized-thioredoxin 2'-oxidoreductase | ADP + trdrd -> H2O + dADP + trdox | cytosol | 1.17.4.1 | 1580__SBML_DOTBSBML_DOT__peg_._395 and 1580__SBML_DOTBSBML_DOT__peg_._919 and 1580__SBML_DOTBSBML_DOT__peg_._920 | -
rxn01127_c: ATP:dAMP phosphotransferase | ATP + H+ + dAMP <-> ADP + dADP | cytosol | 2.7.4.11, 2.7.4.3 | 1580__SBML_DOTBSBML_DOT__peg_._2032 | -
rxn00839_c: ATP:dADP phosphotransferase | ATP + dADP <-> ADP + dATP | cytosol | 2.7.4.6 | 1580__SBML_DOTBSBML_DOT__peg_._1711 | -
rxn00303_c: ATP:GTP 3'-diphosphotransferase | ATP + GTP <-> AMP + 2 H+ + Guanosine 5'-triphosphate,3'-diphosphate | cytosol | 2.7.6.5 | 1580__SBML_DOTBSBML_DOT__peg_._1580 or (1580__SBML_DOTBSBML_DOT__peg_._1822 or 1580__SBML_DOTBSBML_DOT__peg_._658) | -
rxn02521_c: 2',3'-Cyclic AMP 3'-nucleotidohydrolase | H2O + 2',3'-Cyclic AMP -> H+ + 3'-AMP | cytosol | 3.1.4.16 | 1580__SBML_DOTBSBML_DOT__peg_._58 | -
rxn03483_c: 2',3'-Cyclic GMP 3'-nucleotidohydrolase | H2O + 2',3'-Cyclic GMP -> H+ + Gp | cytosol | 3.1.4.16 | 1580__SBML_DOTBSBML_DOT__peg_._58 | -
rxn05233_c: 2'-Deoxyguanosine 5'-diphosphate:oxidized-thioredoxin 2'-oxidoreductase | GDP + trdrd -> H2O + dGDP + trdox | cytosol | 1.17.4.1 | 1580__SBML_DOTBSBML_DOT__peg_._395 and 1580__SBML_DOTBSBML_DOT__peg_._919 and 1580__SBML_DOTBSBML_DOT__peg_._920 | -
rxn01509_c: ATP:(d)GMP phosphotransferase | ATP + H+ + dGMP <-> ADP + dGDP | cytosol | 2.7.4.12, 2.7.4.8 | 1580__SBML_DOTBSBML_DOT__peg_._1313 or 1580__SBML_DOTBSBML_DOT__peg_._1313 | -
rxn01353_c: ATP:dGDP phosphotransferase | ATP + dGDP <-> ADP + dGTP | cytosol | 2.7.4.6 | 1580__SBML_DOTBSBML_DOT__peg_._1711 | -
rxn00114_c: ATP:carbamate phosphotransferase | ATP + CO2 + NH3 <-> ADP + 2 H+ + Carbamoylphosphate | cytosol | 2.7.2.2 | 1580__SBML_DOTBSBML_DOT__peg_._147 or 1580__SBML_DOTBSBML_DOT__peg_._2385 | -
rxn03323_c: rxn03323 | H2O + 2 H+ + 5-Ureido-4-imidazole carboxylate <-> CO2 + NH3 + 5-Amino-4-imidazole carboxylate | cytosol | 3.5.3.- | 1580__SBML_DOTBSBML_DOT__peg_._146 or 1580__SBML_DOTBSBML_DOT__peg_._148 | -
rxn01445_c: 2'-Deoxyguanosine 5'-monophosphate phosphohydrolase | H2O + dGMP -> Phosphate + Deoxyguanosine | cytosol | 3.1.3.5 | 1580__SBML_DOTBSBML_DOT__peg_._319 | -
rxn01444_c: ATP:deoxyguanosine 5'-phosphotransferase | ATP + Deoxyguanosine <-> ADP + H+ + dGMP | cytosol | 2.7.1.113 | ((1580__SBML_DOTBSBML_DOT__peg_._1871 or 1580__SBML_DOTBSBML_DOT__peg_._2065) and (1580__SBML_DOTBSBML_DOT__peg_._1871 or 1580__SBML_DOTBSBML_DOT__peg_._2065)) or (1580__SBML_DOTBSBML_DOT__peg_._1871 or 1580__SBML_DOTBSBML_DOT__peg_._2065) | -
rxn01508_c: ATP:deoxyadenosine 5'-phosphotransferase | ATP + Deoxyadenosine <-> ADP + H+ + dAMP | cytosol | 2.7.1.76 | (1580__SBML_DOTBSBML_DOT__peg_._1871 or 1580__SBML_DOTBSBML_DOT__peg_._2065) and (1580__SBML_DOTBSBML_DOT__peg_._1871 or 1580__SBML_DOTBSBML_DOT__peg_._2065) | -
rxn01507_c: 2'-Deoxyadenosine 5'-monophosphate phosphohydrolase | H2O + dAMP -> Phosphate + Deoxyadenosine | cytosol | 3.1.3.5 | 1580__SBML_DOTBSBML_DOT__peg_._319 | -
rxn01858_c: Deoxyadenosine aminohydrolase | H2O + H+ + Deoxyadenosine -> NH3 + Deoxyinosine | cytosol | 3.5.4.4 | 1580__SBML_DOTBSBML_DOT__peg_._581 | -